One subsystem of 1122992.3 (emmamglass/bacterialvaginosis_interactions), a genome-scale metabolic model of Hoylesella timonensis 4401737 = DSM 22865 = JCM 15640: 5 reactions and 5 genes.
The model file names no subsystems; reactions are grouped by the subsystem or pathway that their identifiers have in BiGG, VMH, KEGG or MetaCyc, so a group may be only a fragment of its pathway.
Identifiers like pje:CRM71_10920 are KEGG genes, often of other species, which seem to stand in for this genome's matching genes.

1. 4-imidazolone-5-propanoate amidohydrolase, EC 3.5.2.7
   4-Imidazolone-5-propanoate + H2O → N-Formimino-L-glutamate  (cytosol)
   Genes: pje:CRM71_10920

2. 5-Formiminotetrahydrofolate:L-glutamate N-formiminotransferase, EC 2.1.2.5
   5-Formiminotetrahydrofolate + L-Glutamate ⇌ Tetrahydrofolate + N-Formimino-L-glutamate  (cytosol)
   Genes: pit:PIN17_A1822

3. 5-Amino-2-oxopentanoate:2-oxoglutarate aminotransferase, EC 2.6.1.9
   imidazole acetol-phosphate + L-Glutamate ⇌ L-histidinol-phosphate + 2-Oxoglutarate  (cytosol)
   Genes: pdt:Prede_0674

4. L-Histidine Ammonia-Lyase (Urocanate-Forming), EC 4.3.1.3
   L-Histidine → Urocanate + NH3  (cytosol)
   Genes: pit:PIN17_A1824

5. 4,5-Dihydro-4-oxo-5-imidazolepropanoate hydro-lyase, EC 4.2.1.49
   4-Imidazolone-5-propanoate ⇌ H2O + Urocanate  (cytosol)
   Genes: pit:PIN17_A1823

Subsystem: Histidine metabolism